AGORA2 Escherichia coli P0305260 7: Exchange/demand reaction
Organism: Escherichia coli P0305260 7
577 reactions and 102 genes.

1. Demand for ATP, Cytosolic (DM_atp_c_)
   ATP + H2O -> ADP + H+ + phosphate  (cytosol)

2. DNA replication (dreplication)
   -> DNA replication  (cytosol)
   Genes: ECP03052607_RS21325 and ECP03052607_RS16425 and ECP03052607_RS12340 and ECP03052607_RS16690 and unknown genes and ECP03052607_RS00865 and ECP03052607_RS20160 and unknown genes and ECP03052607_RS21915 and ECP03052607_RS03430 and unknown gene and ECP03052607_RS13265 and ECP03052607_RS16480 and ECP03052607_RS07275 and ECP03052607_RS20165 and ECP03052607_RS02710 and ECP03052607_RS06435 and ECP03052607_RS20700 and ECP03052607_RS20150

3. Protein biosynthesis (pbiosynthesis)
   -> Protein biosynthesis  (cytosol)
   Genes: ECP03052607_RS17920 and ECP03052607_RS23070 and ECP03052607_RS22780 and ECP03052607_RS19185 and ECP03052607_RS17945 and ECP03052607_RS00790 and ECP03052607_RS13795 and ECP03052607_RS17915 and unknown gene and ECP03052607_RS03440 and ECP03052607_RS17880 and ECP03052607_RS17290 and ECP03052607_RS00040 and ECP03052607_RS21535 and ECP03052607_RS17940 and ECP03052607_RS19180 and ECP03052607_RS17850 and ECP03052607_RS00055 and ECP03052607_RS18050 and ECP03052607_RS17855 and ECP03052607_RS16685 and ECP03052607_RS17185 and ECP03052607_RS14325 and ECP03052607_RS17930 and ECP03052607_RS14310 and (ECP03052607_RS01850 or ECP03052607_RS17835) and ECP03052607_RS17845 and ECP03052607_RS17875 and ECP03052607_RS17865 and ECP03052607_RS04940 and ECP03052607_RS09405 and ECP03052607_RS17825 and ECP03052607_RS21530 and ECP03052607_RS17490 and ECP03052607_RS17810 and ECP03052607_RS19605 and ECP03052607_RS20170 and ECP03052607_RS17900 and ECP03052607_RS13195 and ECP03052607_RS17935 and ECP03052607_RS08995 and ECP03052607_RS17925 and (ECP03052607_RS22390 or ECP03052607_RS15705) and (ECP03052607_RS21330 or ECP03052607_RS01855) and ECP03052607_RS17910 and ECP03052607_RS06385 and ECP03052607_RS10270 and ECP03052607_RS18270 and ECP03052607_RS17285 and ECP03052607_RS17895 and ECP03052607_RS10220 and ECP03052607_RS09420 and ECP03052607_RS17820 and ECP03052607_RS09410 and ECP03052607_RS14615 and ECP03052607_RS02985 and unknown gene and ECP03052607_RS17860 and ECP03052607_RS17495 and ECP03052607_RS22775 and ECP03052607_RS17775 and ECP03052607_RS17905 and unknown gene and ECP03052607_RS17890 and ECP03052607_RS19600 and ECP03052607_RS21540 and ECP03052607_RS17885 and ECP03052607_RS05130 and ECP03052607_RS09390 and unknown gene and ECP03052607_RS11730 and ECP03052607_RS00885 and ECP03052607_RS17830 and ECP03052607_RS09395 and ECP03052607_RS18055 and ECP03052607_RS17870 and ECP03052607_RS22765

4. RNA transcription (rtranscription)
   -> RNA transcription  (cytosol)
   Genes: unknown gene and ECP03052607_RS21545 and ECP03052607_RS16695 and ECP03052607_RS17815 and ECP03052607_RS16640 and ECP03052607_RS21550 and ECP03052607_RS14075 and unknown gene and ECP03052607_RS17205 and ECP03052607_RS20175 and ECP03052607_RS14315 and unknown gene and ECP03052607_RS12835

Boundary reactions, cytosol, leaves the system: 4-Hydroxy-benzyl alcohol; 5-deoxyribose; 5-Methylthio-D-ribose; S-Adenosyl-4-methylthio-2-oxobutanoate; glycolaldehyde; Hydroquinone; Sodium; Biotin; 5-Deoxyadenosine; glycine betaine; KDO(2)-lipid IV(A) with laurate; [ThiS protein].

Boundary reactions, cytosol, both ways: 4,5-dihydroxy-2,3-pentanedione; Produced biomass; Peptidoglycan polymer (n-1 subunits); 5,6-Dimethylbenzimidazole; Sulfur; Thiocarboxy-[ThiS protein].

Boundary reactions, extracellular space, both ways: 1,5-Diaminopentane; 1-hydroxy S-ibuprofen; 1-hydroxy S-ibuprofen-glucuronide; 1-OH-midazolam-glucuronide; 1-OH-midazolam; 2-Dehydro-3-deoxy-D-gluconate; 2-Demethylmenaquinone 8; 2-hydroxy-atorvastatin-acid / ortho-hydroxy-atorvastatin acid; 2-hydroxy-atorvastatin-acyl-glucuronide; 2-hydroxy-atorvastatin-lactone / ortho-hydroxy-atorvastatin lactone; 2-hydroxy-atorvastatin-lactone-glucuronide; 2-hydroxy-S-ibuprofen; 2-hydroxy S-ibuprofen-glucuronide; 2-Hydroxyphenylacetate; 2-Oxobutanoate; 2-Hydroxycarbamazepine; 2-Hydroxy Carbamazepine Glucuronide; 2-Hydroxymetronidazole; 2-Hydroxymetronidazole Glucuronide; L-dopa; 3-hydroxy S-ibuprofen; 3-hydroxy S-ibuprofen-glucuronide; 3-methoxy-acetaminophen; 3-Hydroxycarbamazepine; 3-Hydroxy Carbamazepine Glucuronide; 3-Hydroxydesloratadine; 3-Hydroxydesloratadine Glucuronide; 3-Hydroxy N-Desethylamiodarone (3-Hydroxy_MDEA) (M8); 3-Hydroxy N-Desethylamiodarone Glucuronide (3-Hydroxy_MDEA_Glc) (M15); 3-Hydroxymorphinan; 3-Hydroxymorphinan O-Glucuronide; 4-Aminobutanoate; 4-Aminobenzoate; 4-Dehydroxytempol; 4-Dehydroxytempol 1-O-Glucuronide; 4-OH-midazolam-glucuronide; 4-Hydroxydiclofenac; 4-Hydroxydiclofenac Glucuronide; 4-Hydroxybenzyl Ketoprofen; 4-Hydroxybenzyl Ketoprofen Glucuronide; 4-Hydroxy Levamisole (M1); 4-Hydroxy Levamisole Glucuronide; 4-Hydroxymethamphetamine; 4-Hydroxymethamphetamine Glucuronide; 4-Hydroxypropanolol; 4-Hydroxypropranolol Glucuronide; 4-Hydroxytriazolam; 4-Hydroxy Triazolam Glucuronide; 4-Hydroxyvoriconazole; 4-Hydroxyvoriconazole Glucuronide; 4-OH-midazolam; 5-Aminosalicylic Acid (Mesalamine); 5-Fluorouracil; 5-Methyltetrahydrofolate; 5-Hydroxy-Sulfapyridine; 5-Hydroxy-Sulfapyridine-O-Glucuronide; 5-hydroxy-fluvastatin; 5-hydroxy-fluvastatin-glucuronide; 6-beta-OH-gliclazide; 6-beta-OH-gliclazide-glucuronide; 6-hydroxy-fluvastatin; 6-hydroxy-fluvastatin-glucuronide; 7-Aminoclonazepam; 7-beta-OH-gliclazide; 7-beta-OH-gliclazide-glucuronide; 7-Dehydrochenodeoxycholate; 3alpha,12alpha-Dihydroxy-7-oxo-5beta-cholanate; 7-hydroxy-Efavirenz; 7-hydroxy-Efavirenz Glucuronide; 8,14-Dihydroxyefavirenz; 8,14-Dihydroxyefavirenz Glucuronide; 8-hydroxy-Efavirenz; 8-hydroxy-Efavirenz Glucuronide; chenodeoxycholate; L-cysteate(1-); N-Hydroxylated Phenacetin; N-Hydroxylated Phenacetin Glucuronide; R-6-Hydroxywarfarin; R-6-Hydroxywarfarin Glucuronate; R-7-Hydroxywarfarin; R-7-Hydroxy Warfarin Glucuronate; R-8-Hydroxywarfarin; R-8-Hydroxywarfarin Glucuronate; S-4-Hydroxywarfarin; S-4-Hydroxywarfarin Glucuronate; S-6-Hydroxywarfarin; S-6-Hydroxywarfarin Glucuronate; Acetate; N-Acetyl-5-Aminosalicylic Acid; Acetyl 4-Aminobenzoylglycine; Acetyl 4-Aminobenzoylglycine Glucuronide; Acetoacetate; Acetaldehyde; N-acetyl-D-glucosamine; N-Acetylisoniazid; acetaminophen/ paracetamol; Acetaminophen Glucuronide; Acetaminophen glucuronide; Adenosine; Adenosylcobalamin; 2-Oxoglutarate; D-alanine; L-alanine; L-alanyl-L-aspartate; L-alanyl-L-glutamine; L-alanyl-L-glutamate; L-alanylglycine; L-alanyl-L-histidine; L-alanyl-L-leucine; L-alanyl-L-threonine; Allantoin; 4-Hydroxyalprazolam; 4-Hydroxyalprazolam Glucuronide; Alpha-Hydroxyalprazolam; Alpha-Hydroxyalprazolam Glucuronide; Desmethylalfentanil (AM14); Desmethylalfentanil Glucuronide (AM14 Glucuronide); AM1c (cyclosporine); AM1c-glucuronide (cyclosporine); N-(4-Hydroxyphenyl)Propanamide (AM5); N-(4-Hydroxyphenyl)Propanamide Glucuronide (AM5 Glucuronide); Desmethylnoralfentanil (AM6); Desmethylnoralfentanil Glucuronide (AM6 Glucuronide); Amiodarone; Carboxylamiodarone (M12); Carboxylamiodarone Glucuronide (M19); Amiodarone Glucuronide (M16); 4-Aminobenzoylglycine; 4-Aminobenzoylglycine Glucuronide; Oxidation Product Of M3 M6; Amantadine M6 Glucuronide; 7-Amino Nitrozepam; L-arabinose; Arbutin; L-arginine; L-asparagine; arsenite; arsenate; L-aspartate; atorvastatin-acid; atorvastatin-acyl-glucuronide / G2; atorvastatin-ether-glucuronide -G1; atorvastatin-lactone; atorvastatin-lactone-ether-glucuronide / G3; (Bis-(P-Hydroxyphenyl)-Pyridyl-2-Methane; Bis-(P-Hydroxy-Phenyl)-Pyridyl-2-Methane Glucuronide; BILR 355; BILR M10; BILR M12; BILR M14.

Boundary reactions, extracellular space, both ways: BILR M15; BILR M16; BILR M7; Bosentan; Bosentan Glucuronide; Biotin; Butyrate; butanesulfonate; benzoate; Benzoic Acid Glucuronide; Benzamide; calcium(2+); S-carboxy ibuprofen; S-carboxy ibuprofen glucuronide; Cob(I)alamin; Cob(II)alamin; Carbamazepine; Carbamazepine Glucuronide; Cadmium; CD6168; CD6168 Glucuronide; L-cysteinylglycine; Chloramphenicol; Chloramphenicol 3-Glucuronide; Choline; Cholate; Citrate; Chloride; Celecoxib; Carboxycelecoxib; Carboxycelecoxib Glucuronide; Celecoxib Glucuronide; Clopidogrel Carboxylic Acid; Clopidogrel Acyl-Beta-D-Glucuronide; Carbon dioxide; Co2+; L-Carnitine; cerivastatin-M1; cerivastatin-M23; cytosine; crotonobetaine; Cu2+; cerivastatin-M1-glucuronide; cerivastatin-M23-glucuronide; Cyanate; Cytidine; Clonazepam; Deaminated Amiodarone (M5); Deaminated Amiodarone Glucuronide (M14); 2-deoxyadenosine; Diclofenac; Diclofenac Acyl Glucuronide; Deoxycytidine; Di-N-Desethylamiodarone (DDEA); Di-N-Desethylamiodarone Glucuronide Conjugate (DDEA_Glc); Desmethylastemizole; Desmethylastemozole Glucuronide; Gemcitabine; 2,2-Difluorodeoxyuridine; Deoxyguanosine; 5,6-Dihydro-5-fluorouracil; 2,3-dihydroxicinnamic acid; 3-(2,3-Dihydroxyphenyl)propanoate; Digoxin; Digoxin 16-Glucuronide; Deoxyinosine; Deleobuvir; Deleobuvir Glucuronide; Dimethylamine; Dimethyl sulfide; Dimethyl sulfoxide; 5-O-Desmethyl Donepezil; 6-O-Desmethyldonepezil; Donepezil Metabolite M11; Donepezil Metabolite M12; Donepezil Metabolite M13; Donepezil Metabolite M14; Donepezil Metabolite M9; Etravarine Dihydroxylated (M4, M5, M6); Etravarine Dihydroxylated Glucuronide; Dihydroxyvoriconazole; Dihydroxyvoriconazole Glucuronide; Dopamine; 2-deoxy-D-ribose; Deoxyuridine; Dextrorphan; Dextrorphan O-Glucuronide; Efavirenz; Efavirenz Glucuronide; Eltrombopag; Eltrombopag Glucuronide (M2); Eltrombopag M3 (Glucuronide Conjugate); Eltrombopag M4 (Glucuronide Conjugate); Estradiol c; 17beta-estradiol 3-glucosiduronic acid; Estriol c; 16-Glucuronide-estriol; Estrone cytosol; estrone 3-glucosiduronic acid; Ethanolamine; ethanesulfonate; Ethanol; Ezetimibe; Ezetimibe Glucuronide; formaldehyde; 5-Fluorocytosine; Fe2+; Fe3+; Ferrichrome; Folate; Formate; D-Fructose; D-Fructuronate; L-Fucose 1-phosphate; Fumarate; fluvastatin; fluvstatin-glucuronide; des-isopropyl-dihydro-fluvastatin-tetranor; des-isopropyl-dihydro-fluvastatin-tetranor-glucuronide; D-Glucose 6-phosphate; D-Galactose; D-Galactarate; D-Galactonate; galactitol; D-Galacturonate; D-Glucosamine; gamma-butyrobetaine; glucuronide-conjugate of 3-methoxy-acetaminophen; D-glucose; D-gluconate; D-glucarate(2-); D-glucuronate; L-glutamine; Galantamine; Galantamine Glucuronide; L-glutamate; Glycine; Glycyl-L-asparagine; Glycyl-L-aspartate; glycine betaine; Glycerol; Glycerol 3-phosphate; glycolate; Gly-Cys; Glycyl-L-glutamine; Glycyl-L-glutamate; Glycylleucine; Glycyl-L-methionine; Glycylphenylalanine; Glycylproline.

Boundary reactions, extracellular space, both ways: Glycyl-L-tyrosine; Gemfibrozil; Gemfibrozil 1-O-Beta-Glucuronide; Gemfibrozil M1 (4-Ring Hydroxylated Metabolite); Gemfibrozil M2 (Benzyl Alcohol Metabolite); Gemfibrozil M3 (Benzoic Acid Metabolite); M3 Glucuronide; M2 Glucuronide; M1 Glucuronide; Guanosine; glucuronide-thiomethyl-acetaminophen conjugate; proton; Hydrogen; Water; Hexadecanoate (n-C16:0); hexanesulfonate; Hg2+; L-histidine; Hesperetin; Hesperetin 3,7-Diglucuronide; Hesperetin 3-O-Glucuronide (Aglycone Of Hesperidin); Hesperetin 3-O-Sulfate; Hesperetin 3-O-Glucuronide 7-Sulfate; Hesperetin 7-O-Glucuronide (Aglycone Of Hesperidin); Hesperetin 7-O-Sulfate; Hesperetin 7-O-Glucuronide 3-Sulfate; Hypoxanthine; ibuprofen-S; ibuprofen acyl glucuronide; L-Idonate; L-isoleucine; Indomethacin; Indomethacin Glucuronide; indole-3-acetate; Indole; Inosine; Indinavir; Indanyl Glucuronide M1; Isethionic acid; Isoniazid; Isosorbide 5-Mononitrate; Isosorbide 5-Mononitrate 2-Beta-D-Glucuronide; potassium; Ketoprofen (2-(3-Benzoylphenyl)Propionic Acid); Ketoprofen Glucuronide; D-lactate; L-lactate; Lactulose; Lactose; L-leucine; Losartan-E3174/ losartan-M6; Losartan; Losartan-N1-glucuronide; Losartan-M4 (glucuronide derivative); Losartan-N2-glucuronide / Losartan-M7; L-lysine; L-malate; Maltose; Maltohexaose; maltotriose; D-Mannose; D-Mannose 6-phosphate; mannotriose (beta-1,4); Midazolam; Midazolam Glucuronide; Midazolam-Glucuronide; Melibiose; methanol; D-Methionine; L-methionine; L-methionyl-L-alanine; L-methionine-R-sulfoxide; L-Methionine Sulfoxide; magnesium; Misonidazole; Misonidazole Glucuronide; Mn2+; D-Mannitol; 3-(n-Morpholino)Propanesulfonic Acid; Menaquinone 7; Menaquinone 8; Morphine; Morphine 3-Glucuronide; Morphine 6-Glucuronide; methanesulfonate; Metronidazole; Metronidazole Beta-D-Glucuronide; Sodium; Nicotinate; Nicotinamide; Nitrosochloramphenicol; Ammonium; NMN; Nitrite; Nitrate; Nisoldipine (M5); Nisoldipine (M5) Glucuronide; Norverapamil; Norverapamil Glucuronide; Nitrazepam, Benzalin, Neozepam; O2; octadecanoate (n-C18:0); O-Desmethylepigalantamine; O-Desmethylepigalantamine Glucuronide; O-Desmethylgalantamine; O-Desmethylgalantamine Glucuronide; Etravarine Monohydroxylated (M1, M2, M3); Etravarine Monohydroxylated Glucuronide (M7); P-Hydroxyphenobarbital; Phenobarbital O-Glucuronide; Ornithine; phenylacetate; Lead; p-Cresol; L-phenylalanine; Protoheme; p-hydroxyphenylpropionic acid; 3-(3-Hydroxyphenyl)Propionate Glucuronide; Phenacetin Glucuronide; hydrogenphosphate; Pimelate; (R)-Pantothenate; Propionate; Diphosphate; Phenylpropanoate; L-proline; Probenecid; Probenecid Acyl Beta-D-Glucuronide; Prontosil; Prontosil Glucuronide; Propranolol; Propranolol Glucuronide; Paroxetine Mi; Paroxetine Mii; Paroxetine Mii Glucuronide; Paroxetine Mi Glucuronide; Putrescine; pitavastatin; pitavastatin-glucuronide; pravastatin; pravastatin glucuronide; Pyridoxamine; Pyridoxal; Pyridoxine; Ubiquinone-8; R406; Lactam N-Glucuronide Of R406; R529; Glucuronide R529; R788 (Fostamatinib).

Boundary reactions, extracellular space, both ways: Regorafenib; regorafenib-N-ß-glucuronide; Repaglinide; Repaglinide Acyl-Beta-D-Glucuronide; D-ribose; Riboflavin; L-Rhamnose; SKF 104557 (N-Despropyl Ropinirole); SKF 104557 Carbamyl Glucuronide; SKF 96990; SKF 96990 Glucuronide; Hydroxy Ropinirole; SKF 89124 Glucuronide; rosuvastatin; rosuvastatin-glucuronide; Salicin; Sb-611855 (Intermediate Of M3); Sb_Y (Intermediate Of M4); D-glucitol; SCH 488128; SCH 57871; SCH 57871 Glucuronide; selenate; selenite; D-serine; L-serine; Nw 1689 (N-Dealkylated Safinamide); Nw 1689 Acyl Glucuronide; Sulfathiazole; Sulfathiazole Glucuronide; Siroheme; simvastatin-acyl-glucuronide; 2-Sulfamoylacetylphenol; 2-Sulfamoylacetylphenol Glucuronide; simvastatin dihydroxy acid form; SN-38; SN38 glucuronide; sulfate; Spermidine; Sulfinpyrazone; Sulfinpyrazone Glucuronide; Sulfinpyrazone Sulfone; Sulfinpyrazone Sulfone Glucuronide; Sitagliptin; Sitagliptin M3 (Ether Glucuronide Conjugate Of A Hydroxylated Derivative); Sitagliptin M4 (N-Carbomyl Glucuronide Conjugate); Stachyose; Succinate; Sucrose; sulfoacetate; D-Tagaturonate; N-(2-Methyl-3-Chlorophenyl)-Anthranilic Acid; Taurine; Troglitazone; Troglitazone Glucuronide; 5,6,7,8-Tetrahydrofolate; Thiamin; L-threonine; thiomethyl-sulphoxide-conjugate-acetaminophen; Thymidine; Tolfenamic Acid; Tolfenamic Acid 1A; Tolfenamic Acid 1B; Tolfenamic Acid 1X; Tolfenamic Acid 2; Tolfenamic Acid 2A; Tolfenamic Acid 3; Tolfenamic Acid 4; N-(2-Hydroxymethyl-3-Chlorophenyl)-Anthranilic Acid; N-(2-Hydroxymethyl-3-Chloro-4-Hydroxyphenyl)-Anthranilic Acid; N-(2-Formyl-3-Chlorophenyl) Anthranilic Acid; N-(2-Methyl-3- Chloro-4-Hydroxyphenyl)-Anthranilic Acid; Tolfenamic Acid M4A; N-(2-Methyl-3-Chloro-5-Hydroxyphenyl)-Anthranilic Acid; Tolfenamic Acid M5A; Tolfenamic Acid M5B; N-(2-Carboxy-3-Chlorophenyl)-Anthranilic Acid; N-(2-Methyl-3-Chloro-4-Metoxyphenyl)-Anthranilic Acid; Telmisartan; Telmisartan Glucuronide; trimethylamine; thiomethyl-conjugate-acetaminophen; Trimethylamine N-oxide; Tolcapone; Tolcapone N-Acetyl Amino Metabolite; Tolcapone N-Acetyl Amino Glucuronide; Tolcapone Amine Derivative; Tolcapone Amine Glucuronide; Tolcapone 3-Beta-D-Glucuronide; Tempol 1-O-Glucuronide And 4-O-Glucoside; Tempol 4-O-Glucoside; Tempol 4-O-Glucuronide; Tempol Hydroxylamine; Trehalose; L-tryptophan; thiomethyl-sulphoxide-acetaminophen-glucuronide; thiosulfate(2-); tetradecanoate (n-C14:0); L-tyrosine; uracil; Uridine; L-valine; Xanthine; aldehydo-D-xylose; Zinc.

Genes: ECP03052607_RS21325, ECP03052607_RS16425, ECP03052607_RS12340, ECP03052607_RS16690, ECP03052607_RS00865, ECP03052607_RS20160, ECP03052607_RS21915, ECP03052607_RS03430, ECP03052607_RS13265, ECP03052607_RS16480, ECP03052607_RS07275, ECP03052607_RS20165, ECP03052607_RS02710, ECP03052607_RS06435, ECP03052607_RS20700, ECP03052607_RS20150, ECP03052607_RS17920, ECP03052607_RS23070, ECP03052607_RS22780, ECP03052607_RS19185, ECP03052607_RS17945, ECP03052607_RS00790, ECP03052607_RS13795, ECP03052607_RS17915, ECP03052607_RS03440, ECP03052607_RS17880, ECP03052607_RS17290, ECP03052607_RS00040, ECP03052607_RS21535, ECP03052607_RS17940, ECP03052607_RS19180, ECP03052607_RS17850, ECP03052607_RS00055, ECP03052607_RS18050, ECP03052607_RS17855, ECP03052607_RS16685, ECP03052607_RS17185, ECP03052607_RS14325, ECP03052607_RS17930, ECP03052607_RS14310, ECP03052607_RS01850, ECP03052607_RS17835, ECP03052607_RS17845, ECP03052607_RS17875, ECP03052607_RS17865, ECP03052607_RS04940, ECP03052607_RS09405, ECP03052607_RS17825, ECP03052607_RS21530, ECP03052607_RS17490, ECP03052607_RS17810, ECP03052607_RS19605, ECP03052607_RS20170, ECP03052607_RS17900, ECP03052607_RS13195, ECP03052607_RS17935, ECP03052607_RS08995, ECP03052607_RS17925, ECP03052607_RS22390, ECP03052607_RS15705, ECP03052607_RS21330, ECP03052607_RS01855, ECP03052607_RS17910, ECP03052607_RS06385, ECP03052607_RS10270, ECP03052607_RS18270, ECP03052607_RS17285, ECP03052607_RS17895, ECP03052607_RS10220, ECP03052607_RS09420, ECP03052607_RS17820, ECP03052607_RS09410, ECP03052607_RS14615, ECP03052607_RS02985, ECP03052607_RS17860, ECP03052607_RS17495, ECP03052607_RS22775, ECP03052607_RS17775, ECP03052607_RS17905, ECP03052607_RS17890, ECP03052607_RS19600, ECP03052607_RS21540, ECP03052607_RS17885, ECP03052607_RS05130, ECP03052607_RS09390, ECP03052607_RS11730, ECP03052607_RS00885, ECP03052607_RS17830, ECP03052607_RS09395, ECP03052607_RS18055, ECP03052607_RS17870, ECP03052607_RS22765, ECP03052607_RS21545, ECP03052607_RS16695, ECP03052607_RS17815, ECP03052607_RS16640, ECP03052607_RS21550, ECP03052607_RS14075, ECP03052607_RS17205, ECP03052607_RS20175, ECP03052607_RS14315, ECP03052607_RS12835